iFap484.V01.00 (beatrizgj/MDPbiomeGEM): genome-scale metabolic model of an organism or community that the file does not name
File iFap484.V01.00.xml in the GitHub repository beatrizgj/MDPbiomeGEM.

The model has 719 reactions, 719 metabolites and 484 genes. Metabolites by compartment: cytosol 603, extraorganism 105, boundary 11.
The model file names no subsystems; reactions are grouped by the subsystem or pathway that their identifiers have in BiGG, VMH, KEGG or MetaCyc, so a group may be only a fragment of its pathway.

Subsystems (reactions, genes):
- Cell Envelope Biosynthesis: 91, 27
- Reactions with no subsystem: 57, 58
- Transport, Outer Membrane Porin: 52, 7
- Alternate Carbon Metabolism: 52, 52
- Inorganic Ion Transport and Metabolism: 51, 38
- Transport, Inner Membrane: 49, 55
- Nucleotide Salvage Pathway: 46, 24
- Cofactor and Prosthetic Group Biosynthesis: 45, 48
- Glycerophospholipid metabolism: 33, 7
- Purine and Pyrimidine Biosynthesis: 20, 16
- tRNA charging: 19, 19
- Transport: 17, 19
- Glycolysis / Gluconeogenesis: 17, 23
- Arginine and proline metabolism: 16, 16
- Valine, leucine, and isoleucine metabolism: 15, 10
- Membrane Lipid Metabolism: 15, 11
- Threonine and Lysine Metabolism: 12, 13
- Tyrosine, Tryptophan, and Phenylalanine Metabolism: 11, 13
- Histidine metabolism: 10, 10
- Citric Acid Cycle: 9, 8
- Methionine Metabolism: 9, 9
- Transport, Outer Membrane: 9, 9
- Exchange and demand reactions: 8, 0
- Pentose phosphate pathway: 6, 5
- Pyruvate metabolism: 5, 5
- Alanine and Aspartate Metabolism: 5, 5
- Oxidative Phosphorylation: 4, 20
- Anaplerotic Reactions: 4, 3
- Glycine and Serine Metabolism: 4, 4
- Folate Metabolism: 4, 2
- Transport, periplasmatic: 3, 2
- Glutamate metabolism: 3, 5
- Methylglyoxal Metabolism: 2, 3
- Glycine, serine, alanine, and threonine metabolism: 2, 1
- Cysteine Metabolism: 2, 3
- Murein Recycling: 2, 7
- Respiration: 2, 1
- Biomass and maintenance functions: 1, 0
- Methanogenesis: 1, 1
- Purine synthesis: 1, 1
- Teichoic acid biosynthesis: 1, 1
- Selenoamino acid metabolism: 1, 1
- Cofactor and Prosthetic Group Metabolism: 1, 1
- Butanoate metabolism: 1, 0
- Plant polysaccharide degradation: 1, 0

Biomass reaction Biomass: 0.001831 NAD+_C21H27N7O14P2 + 0.000447 NADP+_C21H28N7O17P3 + 0.011843 Ammonium_H3N + 0.2411 L-Aspartate_C4H7NO4 + 0.2632 L-Glutamate_C5H9NO4 + 0.2632 L-Glutamine_C5H10N2O3 + 0.2958 L-Arginine_C6H14N4O2 + 0.3432 L-Lysine_C6H14N2O2 + 0.1759 L-Phenylalanine_C9H11NO2 + 0.1379 L-Tyrosine_C9H11NO3 + 0.000223 10-Formyltetrahydrofolate_C20H23N7O7 + 0.1441 UTP_C9H15N2O15P3 + 0.1335 CTP_C9H16N3O14P3 + 0.02702 dCTP_C9H16N3O13P3 + 0.000223 5,10-Methylenetetrahydrofolate_C20H23N7O6 + 0.2151 GTP_C10H16N5O14P3 + 0.02702 dGTP_C10H16N5O13P3 + 0.02617 dATP_C10H16N5O12P3 + 0.124 Crosslinked peptideglycan_C203H318N28O87P2 + 0.1537 L-Methionine_C5H11NO2S + 0.4232 L-Valine_C5H11NO2 + 0.2905 L-Isoleucine_C6H13NO2 + 0.02617 dTTP_C10H17N2O14P3 + 0.09474 L-Histidine_C6H9N3O2 + 0.404 L-Leucine_C6H13NO2 + 0.05684 L-Tryptophan_C11H12N2O2 + 40 ATP_C10H16N5O13P3 + 0.2537 L-Threonine_C4H9NO3 + 0.2211 L-Proline_C5H9NO2 + 0.5137 L-Alanine_C3H7NO2 + 0.2158 L-Serine_C3H7NO3 + 40 H2O_H2O + 0.1294 capsular polysaccharide linkage unit, LPL specific_C30H59O32P1 + 0.2411 L-Asparagine_C4H8N2O3 + 0.09158 L-Cysteine_C3H7NO2S + 0.6126 Glycine_C2H5NO2 => 0.7739 Diphosphate_H4O7P2 + 40 ADP_C10H15N5O10P2 + 40 H+ + 40 Phosphate_H3O4P